# Biosynthesis of secondary metabolites - Poseidonibacter lekithochrous (part 1 of 2)
KEGG pathway alk01110
Organism: Poseidonibacter lekithochrous (Prokaryotes > Bacteria > Campylobacterota > Poseidonibacter)
Projected from a reference pathway through KEGG orthologs, so not all of it need apply to this organism.
Class: Pathway map

[Valine/isoleucine biosynthesis, pyruvate => valine / 2-oxobutanoate => isoleucine (module M00019, complete in this genome)]
(1) Pyruvate <=> (S)-2-Acetolactate. (S)-2-Acetolactate + CO2 <=> 2 Pyruvate (R00226, EC 2.2.1.6). Catalysed by acetolactate synthase I/II/III large subunit: ilvI (ALEK_1874), als (ALEK_3397); acetolactate synthase I/III small subunit: ilvH (ALEK_1873).
(2) (S)-2-Acetolactate <=> 3-Hydroxy-3-methyl-2-oxobutanoic acid (R05071, EC 1.1.1.86). Catalysed by ketol-acid reductoisomerase: ilvC (ALEK_3099).
(3) 3-Hydroxy-3-methyl-2-oxobutanoic acid <=> (R)-2,3-Dihydroxy-3-methylbutanoate. (R)-2,3-Dihydroxy-3-methylbutanoate + NADP+ <=> 3-Hydroxy-3-methyl-2-oxobutanoic acid + NADPH + H+ (R04440, EC 1.1.1.86). Catalysed by ketol-acid reductoisomerase: ilvC.
* Alternative to steps 2-3: (S)-2-Acetolactate => (R)-2,3-Dihydroxy-3-methylbutanoate. (R)-2,3-Dihydroxy-3-methylbutanoate + NADP+ <=> (S)-2-Acetolactate + NADPH + H+ (R04439, EC 1.1.1.86). Catalysed by ketol-acid reductoisomerase: ilvC.
(4) (R)-2,3-Dihydroxy-3-methylbutanoate <=> 3-Methyl-2-oxobutanoic acid. (R)-2,3-Dihydroxy-3-methylbutanoate <=> 3-Methyl-2-oxobutanoic acid + H2O (R04441, EC 4.2.1.9). Catalysed by dihydroxy-acid dehydratase: ilvD (ALEK_3215).
(5) 3-Methyl-2-oxobutanoic acid <=> L-Valine. L-Valine + 2-Oxoglutarate <=> 3-Methyl-2-oxobutanoic acid + L-Glutamate (R01214, EC 2.6.1.42). Catalysed by branched-chain amino acid aminotransferase: ilvE (ALEK_0171).
(6) New starting compound: 2-Oxobutanoate <=> (S)-2-Aceto-2-hydroxybutanoate. Pyruvate + 2-Oxobutanoate <=> (S)-2-Aceto-2-hydroxybutanoate + CO2 (R08648, EC 2.2.1.6). Catalysed by acetolactate synthase I/II/III large subunit: ilvI, als; acetolactate synthase I/III small subunit: ilvH.
(7) (S)-2-Aceto-2-hydroxybutanoate <=> (R)-3-Hydroxy-3-methyl-2-oxopentanoate (R05069, EC 1.1.1.86). Catalysed by ketol-acid reductoisomerase: ilvC.
(8) (R)-3-Hydroxy-3-methyl-2-oxopentanoate <=> (R)-2,3-Dihydroxy-3-methylpentanoate. (R)-2,3-Dihydroxy-3-methylpentanoate + NADP+ <=> (R)-3-Hydroxy-3-methyl-2-oxopentanoate + NADPH + H+ (R05068, EC 1.1.1.86). Catalysed by ketol-acid reductoisomerase: ilvC.
(9) (R)-2,3-Dihydroxy-3-methylpentanoate <=> (S)-3-Methyl-2-oxopentanoic acid. (R)-2,3-Dihydroxy-3-methylpentanoate <=> (S)-3-Methyl-2-oxopentanoic acid + H2O (R05070, EC 4.2.1.9). Catalysed by dihydroxy-acid dehydratase: ilvD.
(10) (S)-3-Methyl-2-oxopentanoic acid <=> L-Isoleucine. L-Isoleucine + 2-Oxoglutarate <=> (S)-3-Methyl-2-oxopentanoic acid + L-Glutamate (R02199, EC 2.6.1.42). Catalysed by branched-chain amino acid aminotransferase: ilvE.

[Histidine biosynthesis, PRPP => histidine (module M00026, complete in this genome)]
(1) 5-Phospho-alpha-D-ribose 1-diphosphate <=> 1-(5-Phospho-D-ribosyl)-ATP. 1-(5-Phospho-D-ribosyl)-ATP + Diphosphate <=> ATP + 5-Phospho-alpha-D-ribose 1-diphosphate (R01071, EC 2.4.2.17). Catalysed by ATP phosphoribosyltransferase: hisG(S) (ALEK_0505).
(2) 1-(5-Phospho-D-ribosyl)-ATP <=> Phosphoribosyl-AMP. 1-(5-Phospho-D-ribosyl)-ATP + H2O <=> Phosphoribosyl-AMP + Diphosphate (R04035, EC 3.6.1.31). Catalysed by phosphoribosyl-AMP cyclohydrolase / phosphoribosyl-ATP pyrophosphohydrolase: hisIE (ALEK_0168).
(3) Phosphoribosyl-AMP <=> 5-(5-Phospho-D-ribosylaminoformimino)-1-(5-phosphoribosyl)-imidazole-4-carboxamide. Phosphoribosyl-AMP + H2O <=> 5-(5-Phospho-D-ribosylaminoformimino)-1-(5-phosphoribosyl)-imidazole-4-carboxamide (R04037, EC 3.5.4.19). Catalysed by phosphoribosyl-AMP cyclohydrolase: ALEK_0668; phosphoribosyl-AMP cyclohydrolase / phosphoribosyl-ATP pyrophosphohydrolase: hisIE.
(4) 5-(5-Phospho-D-ribosylaminoformimino)-1-(5-phosphoribosyl)-imidazole-4-carboxamide <=> N-(5'-Phospho-D-1'-ribulosylformimino)-5-amino-1-(5''-phospho-D-ribosyl)-4-imidazolecarboxamide (R04640, EC 5.3.1.16). Catalysed by phosphoribosylformimino-5-aminoimidazole carboxamide ribotide isomerase: hisA (ALEK_0730).
(5) N-(5'-Phospho-D-1'-ribulosylformimino)-5-amino-1-(5''-phospho-D-ribosyl)-4-imidazolecarboxamide <=> D-erythro-1-(Imidazol-4-yl)glycerol 3-phosphate. N-(5'-Phospho-D-1'-ribulosylformimino)-5-amino-1-(5''-phospho-D-ribosyl)-4-imidazolecarboxamide + L-Glutamine <=> D-erythro-1-(Imidazol-4-yl)glycerol 3-phosphate + 1-(5'-Phosphoribosyl)-5-amino-4-imidazolecarboxamide + L-Glutamate (R04558, EC 4.3.2.10). Catalysed by imidazole glycerol-phosphate synthase subunit HisF: ALEK_0104, wbuZ (ALEK_0980); imidazole glycerol-phosphate synthase subunit HisH: hisH (ALEK_0733), wbuY (ALEK_0981).
(6) D-erythro-1-(Imidazol-4-yl)glycerol 3-phosphate <=> 3-(Imidazol-4-yl)-2-oxopropyl phosphate. D-erythro-1-(Imidazol-4-yl)glycerol 3-phosphate <=> 3-(Imidazol-4-yl)-2-oxopropyl phosphate + H2O (R03457, EC 4.2.1.19). Catalysed by imidazoleglycerol-phosphate dehydratase: hisB (ALEK_2169).
(7) 3-(Imidazol-4-yl)-2-oxopropyl phosphate <=> L-Histidinol phosphate. L-Histidinol phosphate + 2-Oxoglutarate <=> 3-(Imidazol-4-yl)-2-oxopropyl phosphate + L-Glutamate (R03243, EC 2.6.1.9). Catalysed by histidinol-phosphate aminotransferase: hisC (ALEK_0328).
(8) L-Histidinol phosphate <=> L-Histidinol. L-Histidinol phosphate + H2O <=> L-Histidinol + Orthophosphate (R03013, EC 3.1.3.15). Catalysed by histidinol-phosphatase (PHP family): hisJ (ALEK_2939).
(9) L-Histidinol <=> L-Histidinal. L-Histidinol + NAD+ <=> L-Histidinal + NADH + H+ (R03012, EC 1.1.1.23). Catalysed by histidinol dehydrogenase: hisD (ALEK_0629).
(10) L-Histidinal <=> L-Histidine. L-Histidinal + H2O + NAD+ <=> L-Histidine + NADH + H+ (R01163, EC 1.1.1.23). Catalysed by histidinol dehydrogenase: hisD.

[Heme biosynthesis, plants and bacteria, glutamate => heme (module M00121, complete in this genome)]
(1) L-Glutamate <=> L-Glutamyl-tRNA(Glu). tRNA(Glu) + L-Glutamate + ATP <=> L-Glutamyl-tRNA(Glu) + Diphosphate + AMP (R05578, EC 6.1.1.17). Catalysed by glutamyl-tRNA synthetase: gltX2 (ALEK_0108), gltX1 (ALEK_1841).
(2) L-Glutamyl-tRNA(Glu) <=> (S)-4-Amino-5-oxopentanoate. L-Glutamyl-tRNA(Glu) + NADPH + H+ <=> (S)-4-Amino-5-oxopentanoate + tRNA(Glu) + NADP+ (R04109, EC 1.2.1.70). Catalysed by glutamyl-tRNA reductase: hemA (ALEK_0632).
(3) (S)-4-Amino-5-oxopentanoate <=> 5-Aminolevulinate. 5-Aminolevulinate <=> (S)-4-Amino-5-oxopentanoate (R02272, EC 5.4.3.8). Catalysed by glutamate-1-semialdehyde 2,1-aminomutase: hemL (ALEK_1570).
(4) 5-Aminolevulinate <=> Porphobilinogen. 2 5-Aminolevulinate <=> Porphobilinogen + 2 H2O (R00036, EC 4.2.1.24). Catalysed by porphobilinogen synthase: hemB (ALEK_1809).
(5) Porphobilinogen <=> Hydroxymethylbilane. 4 Porphobilinogen + H2O <=> Hydroxymethylbilane + 4 Ammonia (R00084, EC 2.5.1.61). Catalysed by hydroxymethylbilane synthase: hemC (ALEK_3029).
(6) Hydroxymethylbilane <=> Uroporphyrinogen III. Hydroxymethylbilane <=> Uroporphyrinogen III + H2O (R03165, EC 4.2.1.75). Catalysed by uroporphyrinogen-III synthase: hemD (ALEK_1867).
(7) Uroporphyrinogen III <=> Coproporphyrinogen III. Uroporphyrinogen III <=> Coproporphyrinogen III + 4 CO2 (R03197, EC 4.1.1.37). Catalysed by uroporphyrinogen decarboxylase: hemE (ALEK_2516).
(8) Coproporphyrinogen III <=> Protoporphyrinogen IX. Coproporphyrinogen III + Oxygen <=> Protoporphyrinogen IX + 2 CO2 + 2 H2O (R03220, EC 1.3.3.3). Catalysed by coproporphyrinogen III oxidase: hemF (ALEK_1616). Alternatively: Coproporphyrinogen III + 2 S-Adenosyl-L-methionine <=> Protoporphyrinogen IX + 2 CO2 + 2 L-Methionine + 2 5'-Deoxyadenosine (R06895, EC 1.3.98.3). Catalysed by oxygen-independent coproporphyrinogen III oxidase: hemN2 (ALEK_1802).
(9) Protoporphyrinogen IX => Protoporphyrin. Protoporphyrinogen IX + 3 Acceptor <=> Protoporphyrin + 3 Reduced acceptor (R12605, EC 1.3.99.-). Catalysed by protoporphyrinogen IX oxidase: ALEK_0098.
(10) Protoporphyrin <=> Heme. Protoporphyrin + Fe2+ <=> Heme + 2 H+ (R00310, EC 4.98.1.1). Catalysed by protoporphyrin/coproporphyrin ferrochelatase: hemH1 (ALEK_0811), hemH2 (ALEK_2083).

[Shikimate pathway, phosphoenolpyruvate + erythrose-4P => chorismate (module M00022, complete in this genome)]
(1) Phosphoenolpyruvate + D-Erythrose 4-phosphate <=> 2-Dehydro-3-deoxy-D-arabino-heptonate 7-phosphate. Phosphoenolpyruvate + D-Erythrose 4-phosphate + H2O <=> 2-Dehydro-3-deoxy-D-arabino-heptonate 7-phosphate + Orthophosphate (R01826, EC 2.5.1.54). Catalysed by 3-deoxy-7-phosphoheptulonate synthase: aroG (ALEK_3126).
(2) 2-Dehydro-3-deoxy-D-arabino-heptonate 7-phosphate <=> 3-Dehydroquinate. 2-Dehydro-3-deoxy-D-arabino-heptonate 7-phosphate <=> 3-Dehydroquinate + Orthophosphate (R03083, EC 4.2.3.4). Catalysed by 3-dehydroquinate synthase: aroB (ALEK_1638).
(3) 3-Dehydroquinate <=> 3-Dehydroshikimate. 3-Dehydroquinate <=> 3-Dehydroshikimate + H2O (R03084, EC 4.2.1.10). Catalysed by 3-dehydroquinate dehydratase II: aroD (ALEK_0746).
(4) 3-Dehydroshikimate <=> Shikimate. Shikimate + NADP+ <=> 3-Dehydroshikimate + NADPH + H+ (R02413, EC 1.1.1.25). Catalysed by shikimate dehydrogenase: aroE (ALEK_1967).
(5) Shikimate <=> Shikimate 3-phosphate. ATP + Shikimate <=> ADP + Shikimate 3-phosphate (R02412, EC 2.7.1.71). Catalysed by shikimate kinase: aroK (ALEK_0628).
(6) Shikimate 3-phosphate <=> 5-O-(1-Carboxyvinyl)-3-phosphoshikimate. Phosphoenolpyruvate + Shikimate 3-phosphate <=> Orthophosphate + 5-O-(1-Carboxyvinyl)-3-phosphoshikimate (R03460, EC 2.5.1.19). Catalysed by 3-phosphoshikimate 1-carboxyvinyltransferase: aroA (ALEK_0442).
(7) 5-O-(1-Carboxyvinyl)-3-phosphoshikimate <=> Chorismate. 5-O-(1-Carboxyvinyl)-3-phosphoshikimate <=> Chorismate + Orthophosphate (R01714, EC 4.2.3.5). Catalysed by chorismate synthase: aroC (ALEK_2683).

[Tryptophan biosynthesis, chorismate => tryptophan (module M00023, complete in this genome)]
(1) Chorismate <=> Anthranilate. Chorismate + Ammonia <=> Anthranilate + Pyruvate + H2O (R00985, EC 4.1.3.27). Catalysed by anthranilate synthase component I: trpE (ALEK_0958); anthranilate synthase component II: trpG (ALEK_2957). Alternatively: Chorismate + L-Glutamine <=> Anthranilate + Pyruvate + L-Glutamate (R00986, EC 4.1.3.27). Catalysed by anthranilate synthase component I: trpE; anthranilate synthase component II: trpG.
(2) Anthranilate <=> N-(5-Phospho-D-ribosyl)anthranilate. N-(5-Phospho-D-ribosyl)anthranilate + Diphosphate <=> Anthranilate + 5-Phospho-alpha-D-ribose 1-diphosphate (R01073, EC 2.4.2.18). Catalysed by anthranilate phosphoribosyltransferase: trpD (ALEK_1790).
(3) N-(5-Phospho-D-ribosyl)anthranilate <=> 1-(2-Carboxyphenylamino)-1-deoxy-D-ribulose 5-phosphate (R03509, EC 5.3.1.24). Catalysed by phosphoribosylanthranilate isomerase: trpF (ALEK_2480).
(4) 1-(2-Carboxyphenylamino)-1-deoxy-D-ribulose 5-phosphate <=> Indoleglycerol phosphate. 1-(2-Carboxyphenylamino)-1-deoxy-D-ribulose 5-phosphate <=> Indoleglycerol phosphate + CO2 + H2O (R03508, EC 4.1.1.48). Catalysed by indole-3-glycerol phosphate synthase: trpC (ALEK_2470).
(5) Indoleglycerol phosphate <=> L-Tryptophan. L-Serine + Indoleglycerol phosphate <=> L-Tryptophan + D-Glyceraldehyde 3-phosphate + H2O (R02722, EC 4.2.1.20). Catalysed by tryptophan synthase alpha chain: trpA (ALEK_2793); tryptophan synthase beta chain: trpB1 (ALEK_1013), trpB2 (ALEK_1775).

[Threonine biosynthesis, aspartate => homoserine => threonine (module M00018, complete in this genome)]
(1) L-Aspartate <=> 4-Phospho-L-aspartate. ATP + L-Aspartate <=> ADP + 4-Phospho-L-aspartate (R00480, EC 2.7.2.4). Catalysed by aspartate kinase: lysC (ALEK_1849).
(2) 4-Phospho-L-aspartate <=> L-Aspartate 4-semialdehyde. L-Aspartate 4-semialdehyde + Orthophosphate + NADP+ <=> 4-Phospho-L-aspartate + NADPH + H+ (R02291, EC 1.2.1.11). Catalysed by aspartate-semialdehyde dehydrogenase: asd (ALEK_2518).
(3) L-Aspartate 4-semialdehyde <=> L-Homoserine. L-Homoserine + NAD+ <=> L-Aspartate 4-semialdehyde + NADH + H+ (R01773, EC 1.1.1.3). Catalysed by homoserine dehydrogenase: hom (ALEK_0121). Alternatively: L-Homoserine + NADP+ <=> L-Aspartate 4-semialdehyde + NADPH + H+ (R01775, EC 1.1.1.3). Catalysed by homoserine dehydrogenase: hom.
(4) L-Homoserine <=> O-Phospho-L-homoserine. ATP + L-Homoserine <=> ADP + O-Phospho-L-homoserine (R01771, EC 2.7.1.39). Catalysed by homoserine kinase: thrB (ALEK_0432).
(5) O-Phospho-L-homoserine <=> L-Threonine. O-Phospho-L-homoserine + H2O <=> L-Threonine + Orthophosphate (R01466, EC 4.2.3.1). Catalysed by threonine synthase: thrC (ALEK_0460).

[Pantothenate biosynthesis, valine/L-aspartate => pantothenate (module M00119, complete in this genome)]
(1) L-Valine <=> 3-Methyl-2-oxobutanoic acid. Reaction R01214 (ilvE), as in step 5 of module M00019.
(2) 3-Methyl-2-oxobutanoic acid <=> 2-Dehydropantoate. 5,10-Methylenetetrahydrofolate + 3-Methyl-2-oxobutanoic acid + H2O <=> Tetrahydrofolate + 2-Dehydropantoate (R01226, EC 2.1.2.11). Catalysed by 3-methyl-2-oxobutanoate hydroxymethyltransferase: panB (ALEK_2795).
(3) 2-Dehydropantoate <=> (R)-Pantoate. (R)-Pantoate + NADP+ <=> 2-Dehydropantoate + NADPH + H+ (R02472, EC 1.1.1.169). Catalysed by 2-dehydropantoate 2-reductase: panE (ALEK_0356).
(4) New starting compound: L-Aspartate <=> beta-Alanine. L-Aspartate <=> beta-Alanine + CO2 (R00489, EC 4.1.1.11). Catalysed by aspartate 1-decarboxylase: panD (ALEK_0698).
(5) (R)-Pantoate + beta-Alanine <=> Pantothenate. ATP + (R)-Pantoate + beta-Alanine <=> AMP + Diphosphate + Pantothenate (R02473, EC 6.3.2.1). Catalysed by pantoate--beta-alanine ligase: panC (ALEK_3134).

[Leucine biosynthesis, 2-oxoisovalerate => 2-oxoisocaproate (module M00432, complete in this genome)]
(1) 3-Methyl-2-oxobutanoic acid + Acetyl-CoA <=> alpha-Isopropylmalate. alpha-Isopropylmalate + CoA <=> Acetyl-CoA + 3-Methyl-2-oxobutanoic acid + H2O (R01213, EC 2.3.3.13). Catalysed by 2-isopropylmalate synthase: leuA (ALEK_0722).
(2) alpha-Isopropylmalate <=> (2R,3S)-3-Isopropylmalate. alpha-Isopropylmalate <=> 2-Isopropylmaleate + H2O (R03968, EC 4.2.1.33). Catalysed by 3-isopropylmalate/(R)-2-methylmalate dehydratase large subunit: leuC (ALEK_0239); 3-isopropylmalate/(R)-2-methylmalate dehydratase small subunit: leuD (ALEK_1576). Then: (2R,3S)-3-Isopropylmalate <=> 2-Isopropylmaleate + H2O (R04001, EC 4.2.1.33). Catalysed by 3-isopropylmalate/(R)-2-methylmalate dehydratase large subunit: leuC; 3-isopropylmalate/(R)-2-methylmalate dehydratase small subunit: leuD.
(3) (2R,3S)-3-Isopropylmalate => 4-Methyl-2-oxopentanoate. (2R,3S)-3-Isopropylmalate + NAD+ <=> (2S)-2-Isopropyl-3-oxosuccinate + NADH + H+ (R04426, EC 1.1.1.85). Catalysed by 3-isopropylmalate dehydrogenase: ALEK_0358, leuB (ALEK_1577). Then: 4-Methyl-2-oxopentanoate + CO2 <=> (2S)-2-Isopropyl-3-oxosuccinate (R01652). Non-enzymatic.

[Cysteine biosynthesis, serine => cysteine (module M00021, complete in this genome)]
(1) L-Serine <=> O-Acetyl-L-serine. L-Serine + Acetyl-CoA <=> O-Acetyl-L-serine + CoA (R00586, EC 2.3.1.30). Catalysed by serine O-acetyltransferase: cysE (ALEK_2185), ALEK_2359.
(2) O-Acetyl-L-serine + Hydrogen sulfide <=> L-Cysteine. O-Acetyl-L-serine + Hydrogen sulfide <=> L-Cysteine + Acetate (R00897, EC 2.5.1.47). Catalysed by cysteine synthase: cysK (ALEK_3416).

[Riboflavin biosynthesis, plants and bacteria, GTP => riboflavin/FMN/FAD (module M00125, partly present)]
(1) GTP <=> 2,5-Diamino-6-(5-phospho-D-ribosylamino)pyrimidin-4(3H)-one. GTP + 4 H2O <=> Formate + 2,5-Diamino-6-(5-phospho-D-ribosylamino)pyrimidin-4(3H)-one + 2 Orthophosphate (R00425, EC 3.5.4.25). Catalysed by GTP cyclohydrolase II: ribA1 (ALEK_1271), ribA2 (ALEK_1810); 3,4-dihydroxy 2-butanone 4-phosphate synthase / GTP cyclohydrolase II: ribAB (ALEK_1825).
(2) 2,5-Diamino-6-(5-phospho-D-ribosylamino)pyrimidin-4(3H)-one <=> 5-Amino-6-(5'-phosphoribosylamino)uracil. 2,5-Diamino-6-(5-phospho-D-ribosylamino)pyrimidin-4(3H)-one + H2O <=> 5-Amino-6-(5'-phosphoribosylamino)uracil + Ammonia (R03459, EC 3.5.4.26). Catalysed by diaminohydroxyphosphoribosylaminopyrimidine deaminase / 5-amino-6-(5-phosphoribosylamino)uracil reductase: ribD (ALEK_0437).
(3) 5-Amino-6-(5'-phosphoribosylamino)uracil <=> 5-Amino-6-(5'-phospho-D-ribitylamino)uracil. 5-Amino-6-(5'-phospho-D-ribitylamino)uracil + NADP+ <=> 5-Amino-6-(5'-phosphoribosylamino)uracil + NADPH + H+ (R03458, EC 1.1.1.193). Catalysed by diaminohydroxyphosphoribosylaminopyrimidine deaminase / 5-amino-6-(5-phosphoribosylamino)uracil reductase: ribD.
(4) 5-Amino-6-(5'-phospho-D-ribitylamino)uracil <=> 5-Amino-6-(1-D-ribitylamino)uracil. Reaction R07280. No gene is listed for this step.
(5) New starting compound: D-Ribulose 5-phosphate <=> L-3,4-Dihydroxybutan-2-one 4-phosphate. D-Ribulose 5-phosphate <=> L-3,4-Dihydroxybutan-2-one 4-phosphate + Formate (R07281, EC 4.1.99.12). Catalysed by 3,4-dihydroxy 2-butanone 4-phosphate synthase / GTP cyclohydrolase II: ribAB.
(6) 5-Amino-6-(1-D-ribitylamino)uracil + L-3,4-Dihydroxybutan-2-one 4-phosphate <=> 6,7-Dimethyl-8-(D-ribityl)lumazine. 5-Amino-6-(1-D-ribitylamino)uracil + L-3,4-Dihydroxybutan-2-one 4-phosphate <=> 6,7-Dimethyl-8-(D-ribityl)lumazine + 2 H2O + Orthophosphate (R04457, EC 2.5.1.78). Catalysed by 6,7-dimethyl-8-ribityllumazine synthase: ribH (ALEK_2617).
(7) 6,7-Dimethyl-8-(D-ribityl)lumazine <=> Riboflavin. 2 6,7-Dimethyl-8-(D-ribityl)lumazine <=> Riboflavin + 5-Amino-6-(1-D-ribitylamino)uracil (R00066, EC 2.5.1.9). Catalysed by riboflavin synthase: ribE (ALEK_3345).
(8) Riboflavin <=> FMN. ATP + Riboflavin <=> ADP + FMN (R00549, EC 2.7.1.26). Catalysed by riboflavin kinase / FMN adenylyltransferase: ribF (ALEK_2641).
(9) FMN <=> FAD. ATP + FMN <=> Diphosphate + FAD (R00161, EC 2.7.7.2). Catalysed by riboflavin kinase / FMN adenylyltransferase: ribF.

[C5 isoprenoid biosynthesis, non-mevalonate pathway (module M00096, partly present)]
(1) D-Glyceraldehyde 3-phosphate + Pyruvate <=> 1-Deoxy-D-xylulose 5-phosphate. Pyruvate + D-Glyceraldehyde 3-phosphate <=> 1-Deoxy-D-xylulose 5-phosphate + CO2 (R05636, EC 2.2.1.7). Catalysed by 1-deoxy-D-xylulose-5-phosphate synthase: dxs (ALEK_0329).
(2) 1-Deoxy-D-xylulose 5-phosphate <=> 2-C-Methyl-D-erythritol 4-phosphate. 2-C-Methyl-D-erythritol 4-phosphate + NADP+ <=> 1-Deoxy-D-xylulose 5-phosphate + NADPH + H+ (R05688, EC 1.1.1.267). Catalysed by 1-deoxy-D-xylulose-5-phosphate reductoisomerase: dxr (ALEK_0278).
(3) 2-C-Methyl-D-erythritol 4-phosphate <=> 4-(Cytidine 5'-diphospho)-2-C-methyl-D-erythritol. 2-C-Methyl-D-erythritol 4-phosphate + CTP <=> 4-(Cytidine 5'-diphospho)-2-C-methyl-D-erythritol + Diphosphate (R05633, EC 2.7.7.60). Catalysed by 2-C-methyl-D-erythritol 4-phosphate cytidylyltransferase / 2-C-methyl-D-erythritol 2,4-cyclodiphosphate synthase: ispDF (ALEK_0159).
(4) 4-(Cytidine 5'-diphospho)-2-C-methyl-D-erythritol <=> 2-Phospho-4-(cytidine 5'-diphospho)-2-C-methyl-D-erythritol. 4-(Cytidine 5'-diphospho)-2-C-methyl-D-erythritol + ATP <=> 2-Phospho-4-(cytidine 5'-diphospho)-2-C-methyl-D-erythritol + ADP (R05634, EC 2.7.1.148). Catalysed by 4-diphosphocytidyl-2-C-methyl-D-erythritol kinase: ispE (ALEK_0410).
(5) 2-Phospho-4-(cytidine 5'-diphospho)-2-C-methyl-D-erythritol <=> 2-C-Methyl-D-erythritol 2,4-cyclodiphosphate. 2-Phospho-4-(cytidine 5'-diphospho)-2-C-methyl-D-erythritol <=> 2-C-Methyl-D-erythritol 2,4-cyclodiphosphate + CMP (R05637, EC 4.6.1.12). Catalysed by 2-C-methyl-D-erythritol 4-phosphate cytidylyltransferase / 2-C-methyl-D-erythritol 2,4-cyclodiphosphate synthase: ispDF.
(6) 2-C-Methyl-D-erythritol 2,4-cyclodiphosphate <=> 1-Hydroxy-2-methyl-2-butenyl 4-diphosphate. 2-C-Methyl-D-erythritol 2,4-cyclodiphosphate + 2 Reduced ferredoxin <=> 1-Hydroxy-2-methyl-2-butenyl 4-diphosphate + H2O + 2 Oxidized ferredoxin (R08689, EC 1.17.7.1). Catalysed by (E)-4-hydroxy-3-methylbut-2-enyl-diphosphate synthase: ispG (ALEK_0963). Alternatively: 1-Hydroxy-2-methyl-2-butenyl 4-diphosphate + H2O + Oxidized flavodoxin <=> 2-C-Methyl-D-erythritol 2,4-cyclodiphosphate + Reduced flavodoxin (R10859, EC 1.17.7.3). Catalysed by (E)-4-hydroxy-3-methylbut-2-enyl-diphosphate synthase: ispG.
(7) 1-Hydroxy-2-methyl-2-butenyl 4-diphosphate <=> Isopentenyl diphosphate. 1-Hydroxy-2-methyl-2-butenyl 4-diphosphate + 2 Reduced ferredoxin + 2 H+ <=> Isopentenyl diphosphate + 2 Oxidized ferredoxin + H2O (R05884, EC 1.17.7.4). Catalysed by 4-hydroxy-3-methylbut-2-en-1-yl diphosphate reductase: ispH (ALEK_0441).
(8) Isopentenyl diphosphate <=> Dimethylallyl diphosphate. Reaction R01123. No gene is listed for this step.

[Lysine biosynthesis, DAP aminotransferase pathway, aspartate => lysine (module M00527, partly present)]
(1) L-Aspartate <=> 4-Phospho-L-aspartate. Reaction R00480 (lysC), as in step 1 of module M00018.
(2) 4-Phospho-L-aspartate <=> L-Aspartate 4-semialdehyde. Reaction R02291 (asd), as in step 2 of module M00018.
(3) L-Aspartate 4-semialdehyde <=> (2S,4S)-4-Hydroxy-2,3,4,5-tetrahydrodipicolinate. L-Aspartate 4-semialdehyde + Pyruvate <=> (2S,4S)-4-Hydroxy-2,3,4,5-tetrahydrodipicolinate + H2O (R10147, EC 4.3.3.7). Catalysed by 4-hydroxy-tetrahydrodipicolinate synthase: dapA (ALEK_2460).
(4) (2S,4S)-4-Hydroxy-2,3,4,5-tetrahydrodipicolinate <=> 2,3,4,5-Tetrahydrodipicolinate. 2,3,4,5-Tetrahydrodipicolinate + NAD+ + H2O <=> (2S,4S)-4-Hydroxy-2,3,4,5-tetrahydrodipicolinate + NADH + H+ (R04198, EC 1.17.1.8). Catalysed by 4-hydroxy-tetrahydrodipicolinate reductase: dapB (ALEK_0404). Alternatively: 2,3,4,5-Tetrahydrodipicolinate + NADP+ + H2O <=> (2S,4S)-4-Hydroxy-2,3,4,5-tetrahydrodipicolinate + NADPH + H+ (R04199, EC 1.17.1.8). Catalysed by 4-hydroxy-tetrahydrodipicolinate reductase: dapB.
(5) 2,3,4,5-Tetrahydrodipicolinate <=> LL-2,6-Diaminoheptanedioate. Reaction R07613. No gene is listed for this step.
(6) LL-2,6-Diaminoheptanedioate <=> meso-2,6-Diaminoheptanedioate (R02735, EC 5.1.1.7). Catalysed by diaminopimelate epimerase: dapF (ALEK_0137).
(7) meso-2,6-Diaminoheptanedioate <=> L-Lysine. meso-2,6-Diaminoheptanedioate <=> L-Lysine + CO2 (R00451, EC 4.1.1.20). Catalysed by diaminopimelate decarboxylase: lysA (ALEK_0326).

[Siroheme biosynthesis, glutamyl-tRNA => siroheme (module M00846, partly present)]
(1) L-Glutamyl-tRNA(Glu) <=> (S)-4-Amino-5-oxopentanoate. Reaction R04109 (hemA), as in step 2 of module M00121.
(2) (S)-4-Amino-5-oxopentanoate <=> 5-Aminolevulinate. Reaction R02272 (hemL), as in step 3 of module M00121.
(3) 5-Aminolevulinate <=> Porphobilinogen. Reaction R00036 (hemB), as in step 4 of module M00121.
(4) Porphobilinogen <=> Hydroxymethylbilane. Reaction R00084 (hemC), as in step 5 of module M00121.
(5) Hydroxymethylbilane <=> Uroporphyrinogen III. Reaction R03165 (hemD), as in step 6 of module M00121.
(6) Uroporphyrinogen III <=> Precorrin 2. 2 S-Adenosyl-L-methionine + Uroporphyrinogen III <=> 2 S-Adenosyl-L-homocysteine + Precorrin 2 (R03194, EC 2.1.1.107). Catalysed by uroporphyrin-III C-methyltransferase: cysG1 (ALEK_0526), cysG2 (ALEK_0585).
(7) Precorrin 2 <=> Sirohydrochlorin. Precorrin 2 + NAD+ <=> Sirohydrochlorin + NADH + H+ (R03947, EC 1.3.1.76). Catalysed by precorrin-2 dehydrogenase: ALEK_0577.
(8) Sirohydrochlorin <=> Siroheme. Reaction R02864. No gene is listed for this step.

[Ornithine-ammonia cycle (module M00978, partly present)]
(1) Ammonia <=> L-Glutamine. ATP + L-Glutamate + Ammonia <=> ADP + Orthophosphate + L-Glutamine (R00253, EC 6.3.1.2). Catalysed by glutamine synthetase: glnA (ALEK_2938).
(2) L-Glutamine <=> Carbamoyl phosphate. 2 ATP + L-Glutamine + HCO3- + H2O <=> 2 ADP + Orthophosphate + L-Glutamate + Carbamoyl phosphate (R00575, EC 6.3.5.5). Catalysed by carbamoyl-phosphate synthase large subunit: carB (ALEK_1623); carbamoyl-phosphate synthase small subunit: carA (ALEK_0154).
(3) Carbamoyl phosphate <=> L-Citrulline. Carbamoyl phosphate + L-Ornithine <=> Orthophosphate + L-Citrulline (R01398, EC 2.1.3.3). Catalysed by ornithine carbamoyltransferase: argF (ALEK_1803).
(4) L-Citrulline <=> N-(L-Arginino)succinate. ATP + L-Citrulline + L-Aspartate <=> AMP + Diphosphate + N-(L-Arginino)succinate (R01954, EC 6.3.4.5). Catalysed by argininosuccinate synthase: argG (ALEK_1788).
(5) N-(L-Arginino)succinate <=> L-Arginine. N-(L-Arginino)succinate <=> Fumarate + L-Arginine (R01086, EC 4.3.2.1). Catalysed by argininosuccinate lyase: argH (ALEK_0925).
(6) L-Arginine <=> CO2 + Ammonia. Reaction R13308. No gene is listed for this step.

[Glyoxylate cycle (module M00012, partly present)]
(1) Acetyl-CoA + Oxaloacetate <=> Citrate. Citrate + CoA <=> Acetyl-CoA + H2O + Oxaloacetate (R00351, EC 2.3.3.1, 2.3.3.5). Catalysed by citrate synthase: ALEK_2970; 2-methylcitrate synthase: prpC (ALEK_3022).
(2) Citrate <=> cis-Aconitate. Citrate <=> cis-Aconitate + H2O (R01325, EC 4.2.1.3). Catalysed by aconitate hydratase 2 / 2-methylisocitrate dehydratase: acnB (ALEK_1478); aconitate hydratase A / 2-methylisocitrate dehydratase: acnA (ALEK_2188).
(3) cis-Aconitate <=> Isocitrate. Isocitrate <=> cis-Aconitate + H2O (R01900, EC 4.2.1.3). Catalysed by aconitate hydratase 2 / 2-methylisocitrate dehydratase: acnB; aconitate hydratase A / 2-methylisocitrate dehydratase: acnA.
(4) Isocitrate <=> Glyoxylate. Reaction R00479. No gene is listed for this step.
(5) Acetyl-CoA + Glyoxylate => (S)-Malate. Reaction R00472 or R00473 then R10612. No gene is listed for this step.
(6) (S)-Malate <=> Oxaloacetate. (S)-Malate + NAD+ <=> Oxaloacetate + NADH + H+ (R00342, EC 1.1.1.37). Catalysed by malate dehydrogenase: mdh (ALEK_2124).

[C10-C20 isoprenoid biosynthesis, bacteria (module M00364, partly present)]
(1) Dimethylallyl diphosphate + Isopentenyl diphosphate <=> Geranyl diphosphate. Dimethylallyl diphosphate + Isopentenyl diphosphate <=> Diphosphate + Geranyl diphosphate (R01658, EC 2.5.1.1). Catalysed by geranylgeranyl diphosphate synthase, type II: ispA (ALEK_0700).
(2) Geranyl diphosphate + Isopentenyl diphosphate <=> trans,trans-Farnesyl diphosphate. Geranyl diphosphate + Isopentenyl diphosphate <=> Diphosphate + trans,trans-Farnesyl diphosphate (R02003, EC 2.5.1.10). Catalysed by geranylgeranyl diphosphate synthase, type II: ispA.
(3) trans,trans-Farnesyl diphosphate + Isopentenyl diphosphate <=> Geranylgeranyl diphosphate. trans,trans-Farnesyl diphosphate + Isopentenyl diphosphate <=> Diphosphate + Geranylgeranyl diphosphate (R02061, EC 2.5.1.29). Catalysed by geranylgeranyl diphosphate synthase, type II: ispA.

[dTDP-L-Rha biosynthesis, Glc-1P => dTDP-L-Rha (module M00793, partly present)]
(1) D-Glucose 1-phosphate <=> dTDP-glucose. dTTP + D-Glucose 1-phosphate <=> Diphosphate + dTDP-glucose (R02328, EC 2.7.7.24). Catalysed by glucose-1-phosphate thymidylyltransferase: ALEK_2541.
(2) dTDP-glucose <=> dTDP-4-oxo-6-deoxy-D-glucose. dTDP-glucose <=> dTDP-4-oxo-6-deoxy-D-glucose + H2O (R06513, EC 4.2.1.46). Catalysed by dTDP-glucose 4,6-dehydratase: ALEK_2540.
(3) dTDP-4-oxo-6-deoxy-D-glucose <=> dTDP-4-dehydro-beta-L-rhamnose. Reaction R06514. No gene is listed for this step.
(4) dTDP-4-dehydro-beta-L-rhamnose <=> dTDP-L-rhamnose. dTDP-L-rhamnose + NADP+ <=> dTDP-4-dehydro-beta-L-rhamnose + NADPH + H+ (R02777, EC 1.1.1.133). Catalysed by dTDP-4-dehydrorhamnose reductase: ALEK_3283.

[Further reactions]
* 3-Oxo-OPC8-CoA <=> OPC6-CoA. OPC6-CoA + Acetyl-CoA <=> CoA + 3-Oxo-OPC8-CoA (R07891, EC 2.3.1.16). Catalysed by acetyl-CoA acyltransferase: fadI (ALEK_1464).
* 3-Oxo-OPC6-CoA <=> OPC4-CoA. OPC4-CoA + Acetyl-CoA <=> CoA + 3-Oxo-OPC6-CoA (R07895, EC 2.3.1.16). Catalysed by acetyl-CoA acyltransferase: fadI.
* 3-Oxo-OPC4-CoA <=> (+)-7-Isojasmonic acid CoA. (+)-7-Isojasmonic acid CoA + Acetyl-CoA <=> CoA + 3-Oxo-OPC4-CoA (R07899, EC 2.3.1.16). Catalysed by acetyl-CoA acyltransferase: fadI.
* Acetyl-CoA <=> Acetoacetyl-CoA. 2 Acetyl-CoA <=> CoA + Acetoacetyl-CoA (R00238, EC 2.3.1.16, 2.3.1.9). Catalysed by acetyl-CoA C-acetyltransferase: ALEK_0073, fadI.
* trans-Anhydromevalonate 5-phosphate <=> Isopentenyl phosphate. trans-Anhydromevalonate 5-phosphate <=> Isopentenyl phosphate + CO2 (R12895, EC 4.1.1.126). Catalysed by flavin prenyltransferase: ubiX (ALEK_2180).
* 1,4-Dihydroxy-2-naphthoyl-CoA <=> 1,4-Dihydroxy-2-naphthoate. 1,4-Dihydroxy-2-naphthoyl-CoA + H2O <=> 1,4-Dihydroxy-2-naphthoate + CoA (R07262, EC 3.1.2.28). Catalysed by 1,4-dihydroxy-2-naphthoyl-CoA hydrolase: ALEK_0069.
* 2-Phosphoglycolate <=> Glycolate. 2-Phosphoglycolate + H2O <=> Glycolate + Orthophosphate (R01334, EC 3.1.3.18). Catalysed by phosphoglycolate phosphatase: ALEK_0221, ALEK_1940, gph (ALEK_3398).
* Glycolate + Oxygen <=> Glyoxylate + Hydrogen peroxide (R00475, EC 1.1.3.15). Catalysed by glycolate dehydrogenase FAD-linked subunit: ALEK_2645; glycolate dehydrogenase iron-sulfur subunit: ALEK_1801.
* Hydrogen peroxide <=> Oxygen. 2 Hydrogen peroxide <=> Oxygen + 2 H2O (R00009, EC 1.11.1.6). Catalysed by catalase: katA (ALEK_2192).
* Glyoxylate + L-Glutamate <=> 2-Oxoglutarate + Glycine. Glycine + 2-Oxoglutarate <=> Glyoxylate + L-Glutamate (R00372, EC 2.6.1.-). Catalysed by 2-aminoadipate transaminase: ALEK_2500.
* Glycine <=> L-Serine. 5,10-Methylenetetrahydrofolate + Glycine + H2O <=> Tetrahydrofolate + L-Serine (R00945, EC 2.1.2.1). Catalysed by glycine hydroxymethyltransferase: glyA1 (ALEK_0960), glyA2 (ALEK_1161).
* Demethylmenaquinol <=> Menaquinol. Demethylmenaquinol + S-Adenosyl-L-methionine <=> Menaquinol + S-Adenosyl-L-homocysteine (R09736, EC 2.1.1.163). Catalysed by demethylmenaquinone methyltransferase / 2-methoxy-6-polyprenyl-1,4-benzoquinol methylase: ubiE (ALEK_0691).
* 4-Hydroxybenzoate + all-trans-Polyprenyl diphosphate <=> 4-Hydroxy-3-polyprenylbenzoate. all-trans-Polyprenyl diphosphate + 4-Hydroxybenzoate <=> 4-Hydroxy-3-polyprenylbenzoate + Diphosphate (R05000, EC 2.5.1.39). Catalysed by 4-hydroxybenzoate polyprenyltransferase: ubiA (ALEK_0129).
* 4-Hydroxy-3-polyprenylbenzoate <=> 2-Polyprenylphenol. 2-Polyprenylphenol + CO2 <=> 4-Hydroxy-3-polyprenylbenzoate (R04985, EC 4.1.1.98). Catalysed by 4-hydroxy-3-polyprenylbenzoate decarboxylase: menA (ALEK_2963); flavin prenyltransferase: ubiX.
* 2-Methoxy-6-all-trans-polyprenyl-1,4-benzoquinol <=> 5-Methoxy-2-methyl-3-(all-trans-polyprenyl)benzene-1,4-diol. S-Adenosyl-L-methionine + 2-Methoxy-6-all-trans-polyprenyl-1,4-benzoquinol <=> S-Adenosyl-L-homocysteine + 5-Methoxy-2-methyl-3-(all-trans-polyprenyl)benzene-1,4-diol (R09737, EC 2.1.1.201). Catalysed by demethylmenaquinone methyltransferase / 2-methoxy-6-polyprenyl-1,4-benzoquinol methylase: ubiE.
* 3,4-Dihydroxy-L-phenylalanine <=> 4,5-seco-Dopa. 3,4-Dihydroxy-L-phenylalanine + Oxygen <=> 4,5-seco-Dopa (R08836, EC 1.13.11.-). Catalysed by 4,5-DOPA dioxygenase extradiol: ALEK_0145.
* D-Mannose 6-phosphate <=> D-Mannose 1-phosphate (R01818, EC 5.4.2.8). Catalysed by phosphomannomutase / phosphoglucomutase: ALEK_0034, ALEK_1010.
* D-Mannose 1-phosphate <=> GDP-mannose. GTP + D-Mannose 1-phosphate <=> Diphosphate + GDP-mannose (R00885, EC 2.7.7.13). Catalysed by mannose-1-phosphate guanylyltransferase: ALEK_1009, ALEK_2350.
* Anthraniloyl-CoA <=> 2-Methylquinolin-4-ol. Anthraniloyl-CoA + 2 Malonyl-CoA <=> 2-Methylquinolin-4-ol + 3 CO2 + 3 CoA (R12049, EC 2.3.1.-). Catalysed by acyl carrier protein: acpP1 (ALEK_0259), acpP2 (ALEK_0271), acpP3 (ALEK_0448).
* Indoleglycerol phosphate <=> Indole. Indoleglycerol phosphate <=> Indole + D-Glyceraldehyde 3-phosphate (R02340, EC 4.2.1.20). Catalysed by tryptophan synthase alpha chain: trpA; tryptophan synthase beta chain: trpB1, trpB2.
* L-Methionine <=> S-Adenosyl-L-methionine. Orthophosphate + Diphosphate + S-Adenosyl-L-methionine <=> ATP + L-Methionine + H2O (R00177, EC 2.5.1.6). Catalysed by S-adenosylmethionine synthetase: metK (ALEK_0711).
* Chorismate <=> Prephenate (R01715, EC 5.4.99.5). Catalysed by chorismate mutase / prephenate dehydratase: pheA (ALEK_0327).
* Prephenate <=> Phenylpyruvate. Prephenate <=> Phenylpyruvate + H2O + CO2 (R01373, EC 4.2.1.51). Catalysed by prephenate dehydratase: ALEK_0357; chorismate mutase / prephenate dehydratase: pheA.
* Phenylpyruvate <=> L-Phenylalanine. L-Phenylalanine + 2-Oxoglutarate <=> Phenylpyruvate + L-Glutamate (R00694, EC 2.6.1.1, 2.6.1.9). Catalysed by aspartate aminotransferase: aspB (ALEK_2327); histidinol-phosphate aminotransferase: hisC.
* Siroheme <=> 12,18-Didecarboxysiroheme. Siroheme <=> 12,18-Didecarboxysiroheme + 2 CO2 (R12000, EC 4.1.1.111). Catalysed by siroheme decarboxylase: ALEK_0523.
* L-Arogenate <=> L-Phenylalanine. L-Arogenate <=> L-Phenylalanine + H2O + CO2 (R00691, EC 4.2.1.51). Catalysed by prephenate dehydratase: ALEK_0357; chorismate mutase / prephenate dehydratase: pheA.
